Thiamine metabolism in Selenomonas ruminantium AC2024
Subsystem of AGORA 1.03 Selenomonas ruminantium AC2024, a genome-scale metabolic model of Selenomonas ruminantium AC2024. It holds 11 reactions and 6 genes.

reaction | equation | compartment | EC | gene rule | PMID
4-amino-5-hydroxymethyl-2-methylpyrimidine synthetase | 5-amino-1-(5-phospho-D-ribosyl)imidazole + H2O → 4-Amino-5-hydroxymethyl-2-methylpyrimidine + glycolaldehyde + 0.5 O2 + phosphate | cytosol | - | g.242786.CDS.368 | -
hydroxymethylpyrimidine kinase (ATP) | 4-Amino-5-hydroxymethyl-2-methylpyrimidine + ATP → 4-Amino-2-methyl-5-phosphomethylpyrimidine + ADP + H+ | cytosol | 2.7.1.49 | g.242786.CDS.821 | -
phosphomethylpyrimidine kinase | 4-Amino-2-methyl-5-phosphomethylpyrimidine + ATP → 2-Methyl-4-amino-5-hydroxymethylpyrimidine diphosphate + ADP | cytosol | 2.7.4.7 | g.242786.CDS.821 | -
thiamine-phosphate diphosphorylase | 2-Methyl-4-amino-5-hydroxymethylpyrimidine diphosphate + 4-Methyl-5-(2-phosphoethyl)-thiazole + H+ → Diphosphate + Thiamin monophosphate | cytosol | 2.5.1.3 | g.242786.CDS.508 | -
thiamine-phosphate kinase | ATP + Thiamin monophosphate → ADP + Thiamine diphosphate | cytosol | 2.7.4.16 | - | -
4-amino-2-methyl-5-phosphomethylpyrimidine synthetase | 5-amino-1-(5-phospho-D-ribosyl)imidazole + H2O + NAD+ → 4-Amino-2-methyl-5-phosphomethylpyrimidine + 2 Formate + 3 H+ + NADH | cytosol | - | - | -
thiazole phosphate synthesis | ATP + L-cysteine + 1-deoxy-D-xylulose 5-phosphate + L-tyrosine → 4-Hydroxy-benzyl alcohol + 4-Methyl-5-(2-phosphoethyl)-thiazole + L-alanine + AMP + CO2 + H2O + H+ + Diphosphate | cytosol | - | - | -
Thiamin Pyrophosphokinase (Ec 2.7.6.2) | ATP + Thiamin → AMP + H+ + Thiamine diphosphate | cytosol | 2.7.6.2 | g.242786.CDS.1536 | -
thiamine kinase | ATP + Thiamin → ADP + H+ + Thiamin monophosphate | cytosol | 2.7.1.89 | - | -
thiaminase | H2O + Thiamin → 4-Amino-5-hydroxymethyl-2-methylpyrimidine + 4-Methyl-5-(2-hydroxyethyl)-thiazole + H+ | cytosol | 3.5.99.2 | g.242786.CDS.1873 | -
hydroxyethylthiazole kinase | 4-Methyl-5-(2-hydroxyethyl)-thiazole + ATP → 4-Methyl-5-(2-phosphoethyl)-thiazole + ADP + H+ | cytosol | 2.7.1.50 | g.242786.CDS.386 | -

Genes: g.242786.CDS.368, g.242786.CDS.386, g.242786.CDS.821, g.242786.CDS.1536, g.242786.CDS.1873, g.242786.CDS.508